One subsystem of Lactobacillus curvatus strain RI-406 (Tjmoutinho/Lactobacillus), a genome-scale metabolic model of Latilactobacillus curvatus: 9 reactions and 10 genes.
The model file names no subsystems; reactions are grouped by the subsystem or pathway that their identifiers have in BiGG, VMH, KEGG or MetaCyc, so a group may be only a fragment of its pathway.

1. sn-Glycero-3-phosphocholine glycerophosphohydrolase, EC 3.1.4.2, 3.1.4.46
   H2O + Glycerophosphocholine -> H+ + Glycerol-3-phosphate + Choline  (cytosol)
   Genes: 28038__SBML_DOT SBML_DOT__peg_._1872 or 28038__SBML_DOT SBML_DOT__peg_._302

2. sn-Glycerol-3-phosphate:NADP+ 2-oxidoreductase, EC 1.1.1.94
   NADP + Glycerol-3-phosphate <-> NADPH + H+ + Glycerone-phosphate  (cytosol)
   Genes: 28038__SBML_DOT SBML_DOT__peg_._1012 or 28038__SBML_DOT SBML_DOT__peg_._1012

3. sn-Glycerol-3-phosphate:NAD+ 2-oxidoreductase, EC 1.1.1.8, 1.1.1.94
   NAD + Glycerol-3-phosphate <-> NADH + H+ + Glycerone-phosphate  (cytosol)
   Genes: 28038__SBML_DOT SBML_DOT__peg_._1012 or 28038__SBML_DOT SBML_DOT__peg_._1012

4. sn-Glycerol-3-phosphate:(acceptor) 2-oxidoreductase, EC 1.1.5.3, 1.1.99.5
   FAD + H+ + Glycerol-3-phosphate <-> Glycerone-phosphate + FADH2  (cytosol)
   Genes: 28038__SBML_DOT SBML_DOT__peg_._1823

5. sn-Glycero-3-phosphoethanolamine glycerophosphohydrolase, EC 3.1.4.2, 3.1.4.46
   H2O + Glycerophosphoethanolamine <-> H+ + Glycerol-3-phosphate + Aminoethanol  (cytosol)
   Genes: 28038__SBML_DOT SBML_DOT__peg_._1872 or 28038__SBML_DOT SBML_DOT__peg_._302

6. CTP:sn-glycerol-3-phosphate cytidylyltransferase, EC 2.7.7.39
   CTP + Glycerol-3-phosphate -> PPi + CDPglycerol  (cytosol)

7. ethanolamine ammonia-lyase (acetaldehyde-forming), EC 4.3.1.7
   Aminoethanol <-> NH3 + Acetaldehyde  (cytosol)
   Genes: 28038__SBML_DOT SBML_DOT__peg_._1817 or 28038__SBML_DOT SBML_DOT__peg_._1818 or 28038__SBML_DOT SBML_DOT__peg_._637

8. ATP:choline phosphotransferase, EC 2.7.1.32
   ATP + Choline <-> ADP + H+ + Phosphocholine  (cytosol)
   Genes: 28038__SBML_DOT SBML_DOT__peg_._840

9. CTP:ethanolamine-phosphate cytidylyltransferase, EC 2.7.7.14
   CTP + Phosphoethanolamine <-> PPi + CDPethanolamine  (cytosol)
   Genes: 28038__SBML_DOT SBML_DOT__peg_._24

Genes: 28038__SBML_DOT, SBML_DOT__peg_._1817, SBML_DOT__peg_._1818, SBML_DOT__peg_._637, SBML_DOT__peg_._1012, SBML_DOT__peg_._1872, SBML_DOT__peg_._302, SBML_DOT__peg_._24, SBML_DOT__peg_._840, SBML_DOT__peg_._1823

Subsystem: Glycerophospholipid metabolism